Tyrosine metabolism in Thalassobacillus massiliensis TM 1
Subsystem of AGORA2 Thalassobacillus massiliensis TM 1, a genome-scale metabolic model of Thalassobacillus massiliensis TM 1, version 2.01. It holds 5 reactions and 7 genes.

- 5-Carboxymethyl-2-hydroxymuconate semialdehyde + Water + Nicotinamide adenine dinucleotide -> 5-Carboxymethyl-2-hydroxymuconate + 2 proton + Nicotinamide adenine dinucleotide - reduced in the cytosol. 4 carboxy 2 hydroxymuconate 6 semialdehyde dehydrogenase (EC 1.1.1.312), encoded by Thalassobacillus_massiliensis_TM_1.RAST.CDS.808. MetaNetX MNXR56603.
- Nicotinamide adenine dinucleotide + Prephenate -> 3-(4-hydroxyphenyl)pyruvate + Carbon dioxide + Nicotinamide adenine dinucleotide - reduced in the cytosol. prephenate dehydrogenase (EC 1.3.1.12), encoded by Thalassobacillus_massiliensis_TM_1.RAST.CDS.3597. MetaNetX MNXR4402.
- 3-(4-hydroxyphenyl)pyruvate + O2 -> Carbon dioxide + homogentisate in the cytosol. 4-Hydroxyphenylpyruvate:Oxygen Oxidoreductase (EC 1.13.11.27), encoded by Thalassobacillus_massiliensis_TM_1.RAST.CDS.272. Rhea 16192; KEGG R02521; MetaNetX MNXR94843.
- 2-Oxoglutarate + L-tyrosine <-> 3-(4-hydroxyphenyl)pyruvate + L-glutamate in the cytosol. Tyrosine Transaminase (EC 2.6.1.1, 2.6.1.5, 2.6.1.57, 2.6.1.9), encoded by (Thalassobacillus_massiliensis_TM_1.RAST.CDS.3571 or Thalassobacillus_massiliensis_TM_1.RAST.CDS.2039 or Thalassobacillus_massiliensis_TM_1.RAST.CDS.2767) or (Thalassobacillus_massiliensis_TM_1.RAST.CDS.3598 and Thalassobacillus_massiliensis_TM_1.RAST.CDS.3598). KEGG R00734; MetaNetX MNXR105000.
- Nicotinamide adenine dinucleotide phosphate + Prephenate -> 3-(4-hydroxyphenyl)pyruvate + Carbon dioxide + Nicotinamide adenine dinucleotide phosphate - reduced in the cytosol. PrephenateNADP+ oxidoreductase(decarboxylating) (EC 1.3.1.13), encoded by Thalassobacillus_massiliensis_TM_1.RAST.CDS.3597. MetaNetX MNXR4403.

Genes: Thalassobacillus_massiliensis_TM_1.RAST.CDS.272, Thalassobacillus_massiliensis_TM_1.RAST.CDS.808, Thalassobacillus_massiliensis_TM_1.RAST.CDS.3597, Thalassobacillus_massiliensis_TM_1.RAST.CDS.3571, Thalassobacillus_massiliensis_TM_1.RAST.CDS.2039, Thalassobacillus_massiliensis_TM_1.RAST.CDS.2767, Thalassobacillus_massiliensis_TM_1.RAST.CDS.3598